Model Exported from COBRA Toolbox (hongzhonglu/yeast_GEM_multi_omics_analysis): Transport [c, m]
Organism: Saccharomyces cerevisiae S288C
105 reactions and 21 genes.

1. 3-hexaprenyl-4,5-dihydroxybenzoate transport
   3-hexaprenyl-4,5-dihydroxybenzoic acid (s_0212) <-> 3-hexaprenyl-4,5-dihydroxybenzoic acid (s_0213)  (cytoplasm)

2. ADP/ATP transporter
   ADP (s_0394) + ATP (s_0437) <-> ADP (s_0397) + ATP (s_0434)  (cytoplasm)
   Genes: PET9 or AAC3 or AAC1

3. coenzyme A transport
   coenzyme A (s_0529) -> coenzyme A (s_0532)  (cytoplasm)
   Genes: LEU5

4. D-lactate transport
   (R)-lactate (s_0025) + H+ (s_0794) -> (R)-lactate (s_0027) + H+ (s_0799)  (cytoplasm)

5. D-lactate/pyruvate antiport
   (R)-lactate (s_0025) + pyruvate (s_1401) <-> (R)-lactate (s_0027) + pyruvate (s_1399)  (cytoplasm)

6. iron (II) transport
   iron(2+) (s_0924) -> iron(2+) (s_0926)  (cytoplasm)
   Genes: MRS3 or MRS4

7. isopentenyl diphosphate transport
   isopentenyl diphosphate (s_0943) <-> isopentenyl diphosphate (s_0945)  (cytoplasm)

8. L-glutamate transport
   L-glutamate (s_0991) -> L-glutamate (s_0993)  (cytoplasm)
   Genes: AGC1

9. malate transport
   (S)-malate (s_0066) + phosphate (s_1326) -> (S)-malate (s_0068) + phosphate (s_1322)  (cytoplasm)
   Genes: DIC1

10. ornithine transport
   H+ (s_0794) + ornithine (s_1268) -> H+ (s_0799) + ornithine (s_1266)  (cytoplasm)
   Genes: ORT1

11. oxaloacetate transport
   H+ (s_0794) + oxaloacetate (s_1271) -> H+ (s_0799) + oxaloacetate (s_1273)  (cytoplasm)
   Genes: OAC1

12. pentaprenyl diphosphate transport
   pentaprenyl diphosphate (s_1311) <-> pentaprenyl diphosphate (s_1313)  (cytoplasm)

13. phosphate transport
   H+ (s_0794) + phosphate (s_1322) -> H+ (s_0799) + phosphate (s_1326)  (cytoplasm)
   Genes: PIC2 or MIR1

14. succinate transport
   phosphate (s_1326) + succinate (s_1458) -> phosphate (s_1322) + succinate (s_1460)  (cytoplasm)
   Genes: DIC1

15. succinate-fumarate transport
   fumarate (s_0727) + succinate (s_1458) -> fumarate (s_0725) + succinate (s_1460)  (cytoplasm)
   Genes: SFC1

16. 2-dehydro-3-deoxy-D-arabino-heptonate7-phohsphate transport
   7-phospho-2-dehydro-3-deoxy-D-arabino-heptonic acid (s_0349) <-> 7-phospho-2-dehydro-3-deoxy-D-arabino-heptonic acid (s_0350)  (cytoplasm)

17. 2-dehydropantoate transport
   2-dehydropantoate (s_0149) <-> 2-dehydropantoate (s_0150)  (cytoplasm)

18. 2-isopropylmalate transport
   2-isopropylmalate (s_0162) <-> 2-isopropylmalate (s_0164)  (cytoplasm)
   Genes: OAC1

19. 2-methyl-1-butanol transport
   2-methylbutanol (s_0169) <-> 2-methylbutanol (s_0171)  (cytoplasm)

20. 2-methylbutanal transport
   2-methylbutanal (s_0166) <-> 2-methylbutanal (s_0168)  (cytoplasm)

21. 2-methylpropanal transport
   isobutyraldehyde (s_0937) <-> isobutyraldehyde (s_0939)  (cytoplasm)

22. 2-oxobutanoate transporter
   2-oxobutanoate (s_0178) <-> 2-oxobutanoate (s_0179)  (cytoplasm)
   Genes: AQR1 or JEN1

23. 2-phenylethanol transport
   2-phenylethanol (s_0187) <-> 2-phenylethanol (s_0185)  (cytoplasm)

24. 3-carboxy-4-methyl-2-oxopentanoate transport
   (2S)-2-isopropyl-3-oxosuccinate (s_0010) <-> (2S)-2-isopropyl-3-oxosuccinate (s_0011)  (cytoplasm)

25. 3-methyl-2-oxopentanoate transport
   (S)-3-methyl-2-oxopentanoate (s_0056) <-> (S)-3-methyl-2-oxopentanoate (s_0060)  (cytoplasm)

26. 3-methylbutanal transport
   3-methylbutanal (s_0234) <-> 3-methylbutanal (s_0236)  (cytoplasm)
   Note: MetaNetX ID curated (PR #220)

27. 3-octaprenyl-4-hydroxybenzoate transport
   3-hexaprenyl-4-hydroxybenzoic acid (s_0215) <-> 3-hexaprenyl-4-hydroxybenzoic acid (s_0216)  (cytoplasm)

28. 4-aminobenzoate transport
   4-aminobenzoate (s_0271) <-> 4-aminobenzoate (s_0273)  (cytoplasm)

29. 4-aminobutanal transport
   4-aminobutanal (s_0274) <-> 4-aminobutanal (s_0275)  (cytoplasm)

30. 4-aminobutyrate transport
   gamma-aminobutyrate (s_0734) <-> gamma-aminobutyrate (s_0738)  (cytoplasm)

31. 4-hydroxy-2-oxoglutarate transport
   4-hydroxy-2-oxoglutarate (s_0282) <-> 4-hydroxy-2-oxoglutarate (s_0283)  (cytoplasm)

32. 4-hydroxybenzoate transport
   4-hydroxybenzoate (s_0286) <-> 4-hydroxybenzoate (s_0287)  (cytoplasm)

33. 5-aminolevulinate transport
   5-aminolevulinate (s_0315) <-> 5-aminolevulinate (s_0317)  (cytoplasm)

34. acetaldehyde transport
   acetaldehyde (s_0361) <-> acetaldehyde (s_0359)  (cytoplasm)

35. adenine transport
   adenine (s_0383) <-> adenine (s_0385)  (cytoplasm)

36. asparagine transport
   L-asparagine (s_0969) -> L-asparagine (s_0971)  (cytoplasm)
   Genes: GNP1

37. CO2 transport
   carbon dioxide (s_0456) <-> carbon dioxide (s_0460)  (cytoplasm)

38. D-erythrose 4-phosphate transport
   D-erythrose 4-phosphate (s_0551) <-> D-erythrose 4-phosphate (s_0552)  (cytoplasm)

39. dhnpt transport
   7,8-dihydroneopterin (s_0343) <-> 7,8-dihydroneopterin (s_0344)  (cytoplasm)

40. dihydrofolate transport
   dihydrofolic acid (s_0625) <-> dihydrofolic acid (s_0626)  (cytoplasm)

41. dihydropteroate transport
   7,8-dihydropteroate (s_0347) <-> 7,8-dihydropteroate (s_0348)  (cytoplasm)
   Note: MetaNetX ID curated (PR #220)

42. dihydroxyacetone phosphate transport
   dihydroxyacetone phosphate (s_0632) <-> dihydroxyacetone phosphate (s_0629)  (cytoplasm)

43. ethanol transport, mitochondrial
   ethanol (s_0680) <-> ethanol (s_0682)  (cytoplasm)

44. farnesyl diphosphate transport
   farnesyl diphosphate (s_0190) <-> farnesyl diphosphate (s_0191)  (cytoplasm)

45. formate transport
   formate (s_0724) -> formate (s_0722)  (cytoplasm)

46. glycerol-3-phosphate shuttle
   glycerol 3-phosphate (s_0767) <-> glycerol 3-phosphate (s_0770)  (cytoplasm)

47. glycine transport
   L-glycine (s_1003) <-> L-glycine (s_1005)  (cytoplasm)
   Genes: YMC1

48. glycoaldehyde transport
   glycolaldehyde (s_0775) <-> glycolaldehyde (s_0777)  (cytoplasm)

49. guanine transport
   guanine (s_0787) <-> guanine (s_0789)  (cytoplasm)

50. guanosine transport
   guanosine (s_0790) -> guanosine (s_0792)  (cytoplasm)

51. hydroxymethylglutaryl-CoA transport
   3-hydroxy-3-methylglutaryl-CoA (s_0218) <-> 3-hydroxy-3-methylglutaryl-CoA (s_0221)  (cytoplasm)

52. indole-3-acetaldehyde transport
   indol-3-ylacetaldehyde (s_0850) <-> indol-3-ylacetaldehyde (s_0852)  (cytoplasm)

53. indole-3-acetate transport
   indole-3-acetate (s_0853) <-> indole-3-acetate (s_0854)  (cytoplasm)

54. isoamyl alcohol transport
   isoamylol (s_0929) <-> isoamylol (s_0931)  (cytoplasm)

55. isobutyl alcohol transport
   isobutanol (s_0932) <-> isobutanol (s_0934)  (cytoplasm)

56. L-alanine transport
   L-alanine (s_0957) -> L-alanine (s_0955)  (cytoplasm)

57. L-erythro-4-hydroxyglutamate transport
   erythro-4-hydroxy-L-glutamic acid (s_0677) <-> erythro-4-hydroxy-L-glutamic acid (s_0678)  (cytoplasm)

58. L-isoleucine transport
   L-isoleucine (s_1018) -> L-isoleucine (s_1016)  (cytoplasm)

59. L-proline transport
   L-proline (s_1035) <-> L-proline (s_1037)  (cytoplasm)

60. methionine transport
   L-methionine (s_1031) -> L-methionine (s_1029)  (cytoplasm)
   Genes: GNP1

61. NH3 transport
   ammonium (s_0419) <-> ammonium (s_0421)  (cytoplasm)

62. O2 transport
   oxygen (s_1275) <-> oxygen (s_1278)  (cytoplasm)

63. panthetheine 4'-phosphate transport
   pantetheine 4'-phosphate (s_1307) <-> pantetheine 4'-phosphate (s_1308)  (cytoplasm)

64. phenylacetaldehyde transport
   phenylacetaldehyde (s_1318) <-> phenylacetaldehyde (s_1320)  (cytoplasm)

65. phenylalanine transport
   L-phenylalanine (s_1032) -> L-phenylalanine (s_1034)  (cytoplasm)

66. protoporphyrinogen IX transport
   protoporphyrinogen (s_1384) <-> protoporphyrinogen (s_1385)  (cytoplasm)

67. PRPP transport
   PRPP (s_1386) <-> PRPP (s_1387)  (cytoplasm)

68. pyrophosphate transport
   diphosphate (s_0633) <-> diphosphate (s_0636)  (cytoplasm)

69. quinolinate transport
   quinolinate (s_1403) <-> quinolinate (s_1404)  (cytoplasm)

70. riboflavin transport
   riboflavin (s_1405) -> riboflavin (s_1407)  (cytoplasm)

71. S-adenosyl-L-homocysteine transport
   S-adenosyl-L-homocysteine (s_1413) <-> S-adenosyl-L-homocysteine (s_1415)  (cytoplasm)

72. serine transport
   L-serine (s_1039) <-> L-serine (s_1042)  (cytoplasm)
   Genes: GNP1

73. threonine transport
   L-threonine (s_1045) -> L-threonine (s_1047)  (cytoplasm)
   Genes: GNP1

74. tryptophan transport
   L-tryptophan (s_1048) -> L-tryptophan (s_1050)  (cytoplasm)

75. tryptophol transport
   tryptophol (s_1529) <-> tryptophol (s_1531)  (cytoplasm)

76. tyrosine transport
   L-tyrosine (s_1051) -> L-tyrosine (s_1053)  (cytoplasm)

77. valine transport
   L-valine (s_1056) <-> L-valine (s_1058)  (cytoplasm)

78. water diffusion
   H2O (s_0803) <-> H2O (s_0807)  (cytoplasm)

79. proton leak
   H+ (s_0794) -> H+ (s_0799)  (cytoplasm)

80. heme a transport
   heme a (s_0811) <-> heme a (s_3714)  (cytoplasm)

81. N-acetyl-L-glutamate transport
   N-acetyl-L-glutamate (s_4173) <-> N-acetyl-L-glutamate (s_1192)  (cytoplasm)
   Note: added after the Biolog update (PR #149); N-acetyl-L-glutamate_N Source

82. nicotinate transport
   H+ (s_0794) + nicotinate (s_1219) <-> H+ (s_0799) + nicotinate (s_1221)  (cytoplasm)

83. propionyl-CoA transport
   ATP + H2O + propionyl-CoA -> ADP + H+ + phosphate + propionyl-CoA  (cytoplasm)
   Note: added after Gapfilling (PR #185); unknown transporter

84. oleate transport
   oleate (s_1260) <-> oleate (s_3677)  (cytoplasm)

85. L-glutamine transport
   L-glutamine (s_0999) <-> L-glutamine (s_3755)  (cytoplasm)

86. O-acetyl-L-serine transport
   O-acetyl-L-serine (s_1234) <-> O-acetyl-L-serine (s_3905)  (cytoplasm)

87. hydrogen sulfide transport
   hydrogen sulfide (s_0841) <-> hydrogen sulfide (s_3906)  (cytoplasm)

88. L-cysteinylglycine transport
   H+ (s_0794) + L-cysteinylglycine (s_0983) <-> H+ (s_0799) + L-cysteinylglycine (s_3925)  (cytoplasm)

89. thiosulfate transport
   thiosulfate (s_4113) <-> thiosulfate (s_4010)  (cytoplasm)

90. sulphite transport
   sulphite (s_1469) <-> sulphite (s_4011)  (cytoplasm)

91. ethyl hexanoate transport, mitochondrial
   ethyl hexanoate (s_4212) <-> ethyl hexanoate (s_4221)  (cytoplasm)
   Note: added for FA ester pathways (PR #190)

92. ethyl octanoate transport, mitochondrial
   ethyl octanoate (s_4214) <-> ethyl octanoate (s_4222)  (cytoplasm)
   Note: added for FA ester pathways (PR #190)

93. ethyl butanoate transport, mitochondrial
   ethyl butanoate (s_4216) <-> ethyl butanoate (s_4223)  (cytoplasm)
   Note: added for FA ester pathways (PR #190)

94. hexyl acetate transport, mitochondrial
   hexyl acetate (s_4218) -> hexyl acetate (s_4224)  (cytoplasm)
   Note: added for FA ester pathways (PR #190)

95. ethyl decanoate transport, mitochondrial
   ethyl decanoate (s_4220) -> ethyl decanoate (s_4225)  (cytoplasm)
   Note: added for FA ester pathways (PR #190)

96. ethyl acetate transport, mitochondrial
   ethyl acetate (s_4231) -> ethyl acetate (s_0685)  (cytoplasm)
   Note: added for FA ester pathways (PR #190)

97. 1-propyl alcohol transport, mitochondrial
   propanol (s_4235) <-> propanol (s_4233)  (cytoplasm)
   Note: added for FA ester pathways (PR #190)

98. methionol transport, mitochondrial
   methionol (s_4241) <-> methionol (s_4239)  (cytoplasm)
   Note: added for FA ester pathways (PR #190)

99. tyrosol transport, mitochondrial
   tyrosol (s_4247) <-> tyrosol (s_4245)  (cytoplasm)
   Note: added for FA ester pathways (PR #190)

100. ethyl propionate transport, mitochondrial
   ethyl propionate (s_4253) <-> ethyl propionate (s_4261)  (cytoplasm)
   Note: added for FA ester pathways (PR #190)

101. polyphosphate transport, c-m
   H+ (s_0794) + polyphosphate (s_4018) <-> H+ (s_0799) + polyphosphate (s_4291)  (cytoplasm)
   Note: Volatile esters and polyphosphate curation (PR #337)

102. 2-oxoadipate and 2-oxoglutarate transport
   2-oxoadipic acid (s_0177) + 2-oxoglutarate (s_0180) <-> 2-oxoadipic acid (s_0176) + 2-oxoglutarate (s_0182)  (cytoplasm)
   Genes: ODC2 or ODC1

103. AKG transporter, mitochonrial
   2-oxoglutarate (s_0180) + citrate (s_0524) <-> 2-oxoglutarate (s_0182) + citrate (s_0522)  (cytoplasm)
   Genes: YHM2

104. oxoglutarate/malate exchange
   (S)-malate (s_0066) + 2-oxoglutarate (s_0182) -> (S)-malate (s_0068) + 2-oxoglutarate (s_0180)  (cytoplasm)
   Genes: ODC2 or ODC1

105. citrate transport
   citrate (s_0522) + phosphoenolpyruvate (s_1361) <-> citrate (s_0524) + phosphoenolpyruvate (s_1360)  (cytoplasm)
   Genes: CTP1